blankName (saracardoso/Metabolic_Models), a genome-scale metabolic model of Homo sapiens: subsystems with one or two reactions

Fatty acid desaturation (odd-chain)
- H+ + heptadecanoyl-CoA + NADPH + O2 => (10Z)-heptadecenoyl-CoA + 2 H2O + NADP+ in the cytosol. MAR02288 (EC 1.14.19.1), encoded by SCD or SCD5. Closed in the default model.
- H+ + heptadecanoyl-CoA + NADPH + O2 => 9-heptadecenoyl-CoA + 2 H2O + NADP+ in the cytosol. MAR02289 (EC 1.14.19.1), encoded by SCD or SCD5. Closed in the default model.

Lipoic acid metabolism
- H+ + lipoic acid + NADH <=> dihydrolipoate + NAD+ in the cytosol. MAR06397 (EC 1.8.1.4), encoded by DLD.

Beta oxidation of odd-chain fatty acids (peroxisomal)
- 10 CoA + 10 H2O + 10 NAD+ + 10 O2 + tricosanoyl-CoA => 10 acetyl-CoA + 10 H+ + 10 H2O2 + 10 NADH + propanoyl-CoA in the peroxisome. MAR03056, no gene assigned. PMID 16756494. Closed in the default model.

Urea cycle
- 2 ATP + CO2 + H2O + NH4+ => 2 ADP + carbamoyl-phosphate + 3 H+ + Pi in the mitochondria. Carbon-Dioxide:Ammonia Ligase (ADP-Forming, Carbamate-Phosphorylating) (EC 6.3.4.16), encoded by CPS1. PMID 15897806, 175068, 2893372, 3886433, 4347313, 7248316. Closed in the default model.
- 4-aminobutanal <=> 1-pyrroline + H2O in the cytosol. RE0691C, no gene assigned. PMID 10047787, 7040832.

Vitamin C metabolism
- monodehydroascorbate => dehydroascorbic acid + H+ in the cytosol. RE2898C (EC 1.1.1.188), no gene assigned. PMID 11160563. Closed in the default model.

Vitamin B2 metabolism
- FAD + H2O => AMP + 2 H+ + FMN in the extracellular. FAD Diphosphatase, encoded by ENPP1. Closed in the default model.

CoA catabolism
- H2O + CoA => Pi + dephospho-CoA in the extracellular. Lysosomal Acid Phosphorylase (CoA), no gene assigned. Closed in the default model.

Hippurate metabolism
- ATP + CoA + benzoate => AMP + PPi + Benzoyl Coenzyme A in the mitochondria. Benzoyl Coenzyme A Formation, no gene assigned. PMID 20849615, 23342949.
- glycine + Benzoyl Coenzyme A => CoA + H+ + hippurate in the mitochondria. Hippurate (Benzoylglycinate) Formation, no gene assigned. PMID 20849615, 23342949.